One subsystem of EMBL GEMs Campylobacter fetus subsp fetus RC11, a genome-scale metabolic model of Campylobacter fetus subsp fetus RC11: 18 reactions and 8 genes.
The model file names no subsystems; reactions are grouped by the subsystem or pathway that their identifiers have in BiGG, VMH, KEGG or MetaCyc, so a group may be only a fragment of its pathway.

- Acetyl-CoA + L-Homoserine <-> Coenzyme A + O Acetyl L homoserine in the cytosol. Homoserine O trans acetylase (EC 2.3.1.31), encoded by WP_075494404.1 or WP_075531523.1.
- Hydrogen sulfide + O Acetyl L homoserine -> Acetate + H+ + L-Homocysteine in the cytosol. O acetylhomoserine  thiol  lyase (EC 2.5.1.49), encoded by WP_075494404.1.
- S-Adenosyl-L-methionine + L-Homocysteine -> S-Adenosyl-L-homocysteine + H+ + L-Methionine in the cytosol. Homocysteine S-methyltransferase (EC 2.1.1.10), encoded by WP_075531498.1.
- S-Adenosyl-L-homocysteine + H2O -> Adenine + S-Ribosyl-L-homocysteine in the cytosol. S-adenosylhomocysteine nucleosidase (EC 3.2.2.9), encoded by WP_075531389.1.
- S-Ribosyl-L-homocysteine -> 4,5-dihydroxy-2,3-pentanedione + L-Homocysteine in the cytosol. S-ribosylhomocysteine cleavage enzyme (EC 4.4.1.21), encoded by WP_075531865.1.
- 4,5-dihydroxy-2,3-pentanedione -> H2O + 4-hydroxy-5-methyl-3(2H)-furanone in the cytosol. 4,5-dihydroxy-2,3-pentanedione cyclization (spontaneous), spontaneous (no gene).
- L-Homocysteine + S-Methyl-L-methionine -> H+ + 2 L-Methionine in the cytosol. Homocysteine Methyltransferase (EC 2.1.1.10), encoded by WP_075531498.1.
- ATP + H2O + L-Methionine -> S-Adenosyl-L-methionine + Phosphate + Diphosphate in the cytosol. Methionine adenosyltransferase (EC 2.5.1.6), encoded by WP_075493442.1.
- Hydrogen peroxide + L-Methionine -> H2O + L-Methionine Sulfoxide in the cytosol. Methionine oxidation (spontaneous), spontaneous (no gene).
- L-Methionine Sulfoxide + Reduced thioredoxin -> H2O + L-Methionine + Oxidized thioredoxin in the cytosol. L-methionine-S-oxide reductase (EC 1.8.4.14), encoded by WP_075531630.1.
- Hydrogen peroxide + L-Methionine -> H2O + L-methionine-R-sulfoxide in the cytosol. Methionine oxidation 2 (spontaneous), spontaneous (no gene).
- L-methionine-R-sulfoxide + Reduced thioredoxin -> H2O + L-Methionine + Oxidized thioredoxin in the cytosol. L-methionine-R-sulfoxide reductase (EC 1.8.4.14), encoded by WP_075531630.1.
- 5-Methyltetrahydrofolate + L-Homocysteine -> H+ + L-Methionine + 5,6,7,8-Tetrahydrofolate in the cytosol. Methionine synthase (EC 2.1.1.13), encoded by WP_075494060.1.
- 5-Methyltetrahydrofolate + L-Homocysteine -> L-Methionine + 5,6,7,8-Tetrahydrofolate in the cytosol. METS (EC 2.1.1.13), encoded by WP_075494060.1.
- L-Homoserine + Succinyl-CoA -> Coenzyme A + O-Succinyl-L-homoserine in the cytosol. Homoserine O-succinyltransferase (EC 2.3.1.46), no gene assigned.
- L-Cysteine + O-Succinyl-L-homoserine -> L-Cystathionine + H+ + Succinate in the cytosol. O-succinylhomoserine lyase (L-cysteine) (EC 2.5.1.48), encoded by WP_075494404.1.
- L-Cystathionine + H2O -> L-Homocysteine + Ammonium + Pyruvate in the cytosol. Cystathionine b-lyase (EC 4.4.1.8), encoded by WP_075494404.1.
- Hydrogen sulfide + O-Succinyl-L-homoserine -> H+ + L-Homocysteine + Succinate in the cytosol. O-succinylhomoserine lyase (H2S) (EC 2.5.1.48), encoded by WP_075494404.1.

Genes: WP_075531389.1, WP_075494404.1, WP_075531498.1, WP_075531523.1, WP_075493442.1, WP_075494060.1, WP_075531630.1, WP_075531865.1

Subsystem: Methionine Metabolism